Atrazine degradation in Latilactobacillus curvatus
Subsystem of Lactobacillus curvatus strain RI-193 (Tjmoutinho/Lactobacillus), a genome-scale metabolic model of Latilactobacillus curvatus. It holds 4 reactions and 3 genes.
The model file names no subsystems; reactions are grouped by the subsystem or pathway that their identifiers have in BiGG, VMH, KEGG or MetaCyc, so a group may be only a fragment of its pathway.

- H2O + H+ + Cyromazine <-> NH3 + N-Cyclopropylammeline in the cytosol. rxn04779 (EC 3.5.4.-), encoded by 28038__SBML_DOT#SBML_DOT__peg_._584.
- H2O + H+ + N-Cyclopropylammeline <-> NH3 + N-Cyclopropylammelide in the cytosol. rxn04780 (EC 3.5.4.-), encoded by 28038__SBML_DOT#SBML_DOT__peg_._584.
- H2O + H+ + N-Cyclopropylammelide <-> Cyanuric acid + Cyclopropylamine in the cytosol. rxn04781 (EC 3.5.4.-), encoded by 28038__SBML_DOT#SBML_DOT__peg_._584.
- H2O + Biuret <-> NH3 + Allophanate in the cytosol. biuret amidohydrolase (EC 3.5.1.84), encoded by 28038__SBML_DOT#SBML_DOT__peg_._1310 or 28038__SBML_DOT#SBML_DOT__peg_._567.

Genes: 28038__SBML_DOT#SBML_DOT__peg_._584, 28038__SBML_DOT#SBML_DOT__peg_._1310, 28038__SBML_DOT#SBML_DOT__peg_._567